Methane metabolism in Bordetella pertussis Tohama I
Subsystem of Bordetella pertussis Tohama I (ModelSEED/ProjectNotebooks), a genome-scale metabolic model of Bordetella pertussis Tohama I. It holds 3 reactions and 3 genes.
The model file names no subsystems; reactions are grouped by the subsystem or pathway that their identifiers have in BiGG, VMH, KEGG or MetaCyc, so a group may be only a fragment of its pathway.

- (2R)-Phosphosulfolactate <-> Sulfite + Phosphoenolpyruvate in the cytosol. (2R)-O-phospho-3-sulfolactate sulfo-lyase (EC 4.4.1.19), encoded by peg_804.
- D-fructose-1,6-bisphosphate <-> Glycerone-phosphate + Glyceraldehyde3-phosphate in the cytosol. D-Fructose-1,6-bisphosphate D-glyceraldehyde-3-phosphate-lyase (EC 4.1.2.13), encoded by peg_1332.
- D-fructose-1,6-bisphosphate + H2O -> H+ + D-fructose-6-phosphate + Phosphate in the cytosol. D-Fructose-1,6-bisphosphate 1-phosphohydrolase (EC 3.1.3.11), encoded by peg_757.

Genes: peg_804, peg_1332, peg_757